# beta-Alanine Metabolism (SMP0440835)

Organism: [Clostridium] citroniae WAL-17108
Category: Metabolite Pathway / Metabolic
Propagated by homology from SMP0000915

## Summary
Beta-Alanine metabolism starts as a product of aspartate metabolism. Aspartate is decarboxylated by aspartate 1-decarboxylase, releasing carbon dioxide and beta-alanine. Beta-Alanine is then metabolized through a pantothenate synthease resulting in pantothenic acid. Pantothenic acid then undergoes phosphorylation through an ATP-driven pantothenate kinase, resulting in D-4-phosphopantothenate. Pantothenate, vitamin B5, is a precursor for synthesis of 4'-phosphopantetheine moiety of coenzyme A and acyl carrier protein. Plants and microorganisms can synthesize pantothenate de novo, but animals must obtain it from diet. Enzymes of beta-alanine metabolism are targets for anti-microbial drugs.